Fatty acid biosynthesis in Yarrowia lipolytica
Subsystem of Genome-scale model of Yarrowia lipolytica W29 (yhong075-sketch/iyali26_gem), a genome-scale metabolic model of Yarrowia lipolytica. It holds 17 reactions and 9 genes.

1. acetyl-Coa carboxylase, EC 6.4.1.2
   ATP + acetyl-CoA + bicarbonate + H+_p+1 → phosphate + ADP + malonyl-CoA  (mitochondria)
   Genes: YALI1_C15991g [YALI1C15991g]

2. malonyl-CoA-ACP transacylase, EC 2.3.1.39
   ACP1 + malonyl-CoA ⇌ coenzyme A + carboxyacetyl-ACP  (mitochondria)
   Genes: YALI1_E22262g [YALI1E22262g]

3. B-ketoacyl-ACP synthase (acetoacetyl-ACP)
   acetyl-ACP + carboxyacetyl-ACP → carbon dioxide + ACP1 + acetoacetyl-ACP  (mitochondria)
   Genes: YALI1_F38317g [YALI1F38317g] and YALI1_D18037g [YALI1D18037g]

4. 3-oxoacyl-ACP reductase (3-hydroxybutanoyl-ACP)
   H+_p+1 + NADPH + acetoacetyl-ACP → NADP(+)_C21H28N7O17P3 + 3-hydroxybutanoyl-ACP  (mitochondria)
   Genes: YALI1_F37498g [YALI1F37498g]

5. 3-hydroxyacyl-thioester dehydratase (trans-but-2-enoyl-ACP)
   3-hydroxybutanoyl-ACP ⇌ H2O + trans-but-2-enoyl-ACP  (mitochondria)
   Genes: COBRAProtein75 [YALI1A20089g]

6. enoyl-ACP reductase (butanoyl-ACP), EC 1.3.1.104
   H+_p+1 + NADPH + trans-but-2-enoyl-ACP → NADP(+)_C21H28N7O17P3 + butanoyl-ACP  (mitochondria)
   Genes: COBRAProtein76 [YALI1C26939g]

7. B-ketoacyl-ACP synthase (3-oxo-hexanoyl-ACP)
   carboxyacetyl-ACP + butanoyl-ACP → carbon dioxide + ACP1 + 3-oxo-hexanoyl-ACP  (mitochondria)
   Genes: YALI1_F38317g [YALI1F38317g] and YALI1_D18037g [YALI1D18037g]

8. 3-oxoacyl-ACP reductase (3-hydroxyhexanoyl-ACP)
   H+_p+1 + NADPH + 3-oxo-hexanoyl-ACP → NADP(+)_C21H28N7O17P3 + 3-hydroxyhexanoyl-ACP  (mitochondria)
   Genes: YALI1_F37498g [YALI1F37498g]

9. 3-hydroxyacyl-thioester dehydratase (trans-hex-2-enoyl-ACP)
   3-hydroxyhexanoyl-ACP ⇌ H2O + trans-hex-2-enoyl-ACP  (mitochondria)
   Genes: COBRAProtein75 [YALI1A20089g]

10. enoyl-ACP reductase (hexanoyl-ACP), EC 1.3.1.104
   H+_p+1 + NADPH + trans-hex-2-enoyl-ACP → NADP(+)_C21H28N7O17P3 + hexanoyl-ACP  (mitochondria)
   Genes: COBRAProtein76 [YALI1C26939g]

11. B-ketoacyl-ACP synthase (3-oxo-octanoyl-ACP)
   carboxyacetyl-ACP + hexanoyl-ACP → carbon dioxide + ACP1 + 3-oxo-octanoyl-ACP  (mitochondria)
   Genes: YALI1_F38317g [YALI1F38317g] and YALI1_D18037g [YALI1D18037g]

12. 3-oxoacyl-ACP reductase (3-hydroxyoctanoyl-ACP)
   H+_p+1 + NADPH + 3-oxo-octanoyl-ACP → NADP(+)_C21H28N7O17P3 + 3-hydroxyoctanoyl-ACP  (mitochondria)
   Genes: YALI1_F37498g [YALI1F37498g]

13. 3-hydroxyacyl-thioester dehydratase (trans-oct-2-enoyl-ACP)
   3-hydroxyoctanoyl-ACP ⇌ H2O + trans-oct-2-enoyl-ACP  (mitochondria)
   Genes: COBRAProtein75 [YALI1A20089g]

14. enoyl-ACP reductase (octanoyl-ACP), EC 1.3.1.104
   H+_p+1 + NADPH + trans-oct-2-enoyl-ACP → NADP(+)_C21H28N7O17P3 + octanoyl-ACP  (mitochondria)
   Genes: COBRAProtein76 [YALI1C26939g]

15. acetyl-CoA ACP transacylase, EC 2.3.1.38, 1.3.1.104, 2.3.1.39
   acetyl-CoA + ACP1 ⇌ coenzyme A + acetyl-ACP  (mitochondria)
   Genes: (YALI1_F38317g [YALI1F38317g] and COBRAProtein75 [YALI1A20089g] and COBRAProtein76 [YALI1C26939g] and YALI1_D18037g [YALI1D18037g]) or (YALI1_D32594g [YALI1D32594g] and YALI1_F37498g [YALI1F37498g] and YALI1_E22262g [YALI1E22262g])

16. acetyl-CoA carboxylase, EC 6.4.1.2
   acetyl-CoA + ATP + bicarbonate + H+_p+1 → phosphate + ADP + malonyl-CoA  (cytoplasm)
   Genes: YALI1_C15991g [YALI1C15991g] and YALI1_E35955g [YALI1E35955g]

17. Acetyl-CoA:malonate CoA-transferase, EC 2.8.3.3
   acetyl-CoA + malonate + 2 H+_p+1 ⇌ acetate + malonyl-CoA  (cytoplasm)